Terpenoid backbone biosynthesis in an organism or community that the file does not name
Subsystem of Sporosarcina_sp_MAG_01_testmultiplegenomes (TheMEMOLab/SalmonMicrobialGenomeAtlas_SMGA), a genome-scale metabolic model of an organism or community that the file does not name. It holds 10 reactions and 7 genes.
The model file names no subsystems; reactions are grouped by the subsystem or pathway that their identifiers have in BiGG, VMH, KEGG or MetaCyc, so a group may be only a fragment of its pathway.

reaction | equation | compartment | EC | gene rule | PMID
CTP 2 C Methyl D erythritol 4 phosphate cytidylyltransferase | CTP + 2-C-methyl-D-erythritol 4-phosphate → Diphosphate + 4-(cytidine 5'-diphospho)-2-C-methyl-D-erythritol | cytosol | 2.7.7.60 | Sporosarcina_sp._MAG_01__testmultiplegenomes.RAST.CDS.2638 | -
ATP 4 Cytidine 5 diphospho 2 C methyl D erythritol 2 phosphotransferase | ATP + 4-(cytidine 5'-diphospho)-2-C-methyl-D-erythritol → H+ + ADP + 2-phospho-4-(cytidine 5'-diphospho)-2-C-methyl-D-erythritol | cytosol | 2.7.1.148 | Sporosarcina_sp._MAG_01__testmultiplegenomes.RAST.CDS.2080 or Sporosarcina_sp._MAG_01__testmultiplegenomes.RAST.CDS.1395 | -
2 Phospho 4 cytidine 5 diphospho 2 C methyl D erythritol CMP lyase cyclizing | 2-phospho-4-(cytidine 5'-diphospho)-2-C-methyl-D-erythritol ⇌ CMP + 2-C-methyl-D-erythritol 2,4-cyclodiphosphate | cytosol | 4.6.1.12 | Sporosarcina_sp._MAG_01__testmultiplegenomes.RAST.CDS.2639 | -
1 Deoxy D xylulose 5 phosphate isomeroreductase | NADP+ + 2-C-methyl-D-erythritol 4-phosphate ⇌ H+ + NADPH + 1-deoxy-D-xylulose 5-phosphate | cytosol | 1.1.1.267 | Sporosarcina_sp._MAG_01__testmultiplegenomes.RAST.CDS.1348 | -
R08210 | H+ + NADH + 1-hydroxy-2-methyl-2-(E)-butenyl 4-diphosphate → H2O + NAD+ + Dimethylallyl diphosphate | cytosol | 1.17.1.2 | unknown gene | -
GPPSYN RXN | Isopentenyl diphosphate + Dimethylallyl diphosphate → H+ + Diphosphate + Geranyl diphosphate | cytosol | 2.5.1.1 | unknown gene | -
Geranyl diphosphate isopentenyl diphosphate geranyltrans transferase | Isopentenyl diphosphate + Geranyl diphosphate → H+ + Diphosphate + Farnesyl diphosphate | cytosol | 2.5.1.10 | Sporosarcina_sp._MAG_01__testmultiplegenomes.RAST.CDS.1128 | -
2E 6E farnesyl diphosphate isopentenyl diphosphate farnesyltranstransferase adding 4 isopentenyl units | 4 Isopentenyl diphosphate + Farnesyl diphosphate → 4 H+ + 4 Diphosphate + All-trans-Heptaprenyl diphosphate | cytosol | 2.5.1.30 | Sporosarcina_sp._MAG_01__testmultiplegenomes.RAST.CDS.1788 | -
isopentenyl diphosphate NAD plus oxidoreductase | H+ + NADH + 1-hydroxy-2-methyl-2-(E)-butenyl 4-diphosphate → H2O + NAD+ + Isopentenyl diphosphate | cytosol | 1.17.1.2 | unknown gene | -
2E 6E farnesyl diphosphate isopentenyl diphosphate cistransferase adding 8 isopentenyl units | 7 Isopentenyl diphosphate + Trans,trans,cis-Geranylgeranyl diphosphate → 7 H+ + 7 Diphosphate + Undecaprenyl diphosphate | cytosol | 2.5.1.31 | unknown gene | -

Genes: Sporosarcina_sp._MAG_01__testmultiplegenomes.RAST.CDS.1128, Sporosarcina_sp._MAG_01__testmultiplegenomes.RAST.CDS.2638, Sporosarcina_sp._MAG_01__testmultiplegenomes.RAST.CDS.2080, Sporosarcina_sp._MAG_01__testmultiplegenomes.RAST.CDS.1395, Sporosarcina_sp._MAG_01__testmultiplegenomes.RAST.CDS.2639, Sporosarcina_sp._MAG_01__testmultiplegenomes.RAST.CDS.1348, Sporosarcina_sp._MAG_01__testmultiplegenomes.RAST.CDS.1788